thiamine formation from pyrithiamine and oxythiamine (yeast) in an organism or community that the file does not name
Subsystem of output_orthofinder_from_LF82 (PaulineGHG/aucomana), a genome-scale metabolic model of an organism or community that the file does not name. It holds 3 reactions and 3 genes.

1. Phosphomethylpyrimidine kinase (PYRIMSYN3-RXN)
   4-amino-2-methyl-5-(phosphooxymethyl)pyrimidine + ATP => 4-amino-2-methyl-5-(diphosphooxymethyl)pyrimidine + ADP  (cytosol)
   Genes: ECIAI1_2177

2. Thiamine-phosphate pyrophosphorylase (THI-P-SYN-RXN)
   4-methyl-5-(2-phosphooxyethyl)thiazole + 4-amino-2-methyl-5-(diphosphooxymethyl)pyrimidine + H+ => thiamine phosphate + diphosphate  (cytosol)
   Genes: ECIAI1_4208

3. hydroxyethylthiazole kinase (THIAZOLSYN3-RXN)
   ATP + 5-(2-hydroxyethyl)-4-methylthiazole => H+ + ADP + 4-methyl-5-(2-phosphooxyethyl)thiazole  (cytosol)
   Genes: ECIAI1_2178

Genes: ECIAI1_2177, ECIAI1_4208, ECIAI1_2178